Salvage Pathway in Bacteroides thetaiotaomicron VPI-5482
Subsystem of iexGF_MM_BT (opencobra/cobratoolbox), a genome-scale metabolic model of Bacteroides thetaiotaomicron VPI-5482. It holds 3 reactions and 2 genes.

- MMade + MMprpp => MMamp + MMppi in the cytosol. adenine phosphoribosyltransferase, encoded by 11821.1.
- MMprpp + MMgua => MMppi + MMgmp in the cytosol. guanine phosphoribosyltransferase, encoded by 15452.1.
- MMprpp + MMhxan => MMppi + MMimp in the cytosol. hypoxanthine phosphoribosyltransferase (Hypoxanthine), encoded by 15452.1.

Genes: 11821.1, 15452.1